One subsystem of 749219.3 (emmamglass/PATHGENN), a genome-scale metabolic model of Moraxella catarrhalis RH4: 15 reactions and 11 genes.
The model file names no subsystems; reactions are grouped by the subsystem or pathway that their identifiers have in BiGG, VMH, KEGG or MetaCyc, so a group may be only a fragment of its pathway.
Identifiers like mct:MCR_1137 are KEGG genes, often of other species, which seem to stand in for this genome's matching genes.

1. Valine Transaminase, EC 2.6.1.42, 2.6.1.6
   2-Oxoglutarate + L-Valine <=> L-Glutamate + 3-Methyl-2-oxobutanoate  (cytosol)
   Genes: mct:MCR_1137

2. Isoleucine Transaminase, EC 2.6.1.42
   L-Isoleucine + 2-Oxoglutarate <=> 3MOP + L-Glutamate  (cytosol)
   Genes: mct:MCR_1137

3. BRANCHED-CHAINAMINOTRANSFERLEU-RXN, EC 2.6.1.42, 2.6.1.6, 2.6.1.67
   L-Leucine + 2-Oxoglutarate <=> 4MOP + L-Glutamate  (cytosol)
   Genes: mct:MCR_1137

4. 3-methyl-2-oxobutanoate dehydrogenase, 4-Methyl-2-oxopentanoate transforming, EC 1.2.4.4
   TPP + H+ + 4MOP <=> 3-Methyl-1-hydroxybutyl-TPP + CO2  (cytosol)
   Genes: vbs:EGM51_15505

5. 3-methyl-2-oxobutanoate dehydrogenase, 3-Methyl-2-oxopentanoate transforming, EC 1.2.4.4
   TPP + H+ + 3MOP <=> 2-Methyl-1-hydroxybutyl-TPP + CO2  (cytosol)
   Genes: vbs:EGM51_15505

6. 3-methyl-2-oxobutanoate dehydrogenase, EC 1.2.4.4
   TPP + H+ + 3-Methyl-2-oxobutanoate <=> CO2 + 2-Methyl-1-hydroxypropyl-TPP  (cytosol)
   Genes: vbs:EGM51_15505

7. 3-methyl-2-oxobutanoate dehydrogenase, 2-Methyl-1-hydroxypropyl-ThPP transforming, EC 1.2.4.4
   2-Methyl-1-hydroxypropyl-TPP + Lipoamide <=> TPP + S-(2-Methylpropionyl)-dihydrolipoamide  (cytosol)
   Genes: vbs:EGM51_15505

8. (S)-Methylmalonate semialdehyde:NAD+ oxidoreductase, EC 1.2.1.3
   3-Oxo-2-methylpropanoate + H2O + NAD <=> Methylmalonate + NADH + 2 H+  (cytosol)
   Genes: sld:T261_0279

9. Isovaleryl-Coa Dehydrogenase, EC 1.3.8.4, 1.3.99.10, 1.3.99.3
   Isovaleryl-CoA + FAD <=> Dimethylacryloyl-CoA + FADH2  (cytosol)
   Genes: rpc:RPC_0737 or hdn:Hden_1982 or bme:BMEII0495 or anh:A6F65_00650

10. Enoyl-Coa Hydratase, 3-Hydroxyisovaleryl-Coa Forming, EC 4.2.1.17
   H2O + Dimethylacryloyl-CoA <=> 3-Hydroxyisovaleryl-CoA  (cytosol)
   Genes: dex:HWD60_13890 or anx:ACH33_09500 or mct:MCR_0091

11. (S)-3-Hydroxyisobutyryl-CoA hydro-lyase, EC 4.2.1.17
   Methacrylyl-CoA + H2O <=> (S)-3-Hydroxyisobutyryl-CoA  (cytosol)
   Genes: dex:HWD60_13890 or anx:ACH33_09500 or mct:MCR_0091

12. Unsaturated Acyl-Coa Hydratase, EC 4.2.1.17
   2-methyl-3-hydroxy-butyryl-CoA <=> Tiglyl-CoA + H2O  (cytosol)
   Genes: dex:HWD60_13890 or anx:ACH33_09500 or mct:MCR_0091

13. (2S,3S)-3-hydroxy-2-methylbutanoyl-CoA:NAD+ oxidoreductase, EC 1.1.1.178, 1.1.1.35
   NAD + 2-methyl-3-hydroxy-butyryl-CoA <=> NADH + H+ + 2-Methylacetoacetyl-CoA  (cytosol)
   Genes: mct:MCR_0091

14. Acetyl-Coa C-Acyltransferase, EC 2.3.1.16, 2.3.1.9
   2-Methylacetoacetyl-CoA + CoA <=> Acetyl-CoA + Propionyl-CoA  (cytosol)
   Genes: mct:MCR_0092

15. 3-Hydroxy-2-methylpropanoate:NAD+ oxidoreductase, EC 1.1.1.31, 1.1.1.35
   (2R)-3-hydroxy-2-methylpropanoate + NAD <=> (2S)-2-methyl-3-oxopropanoate + NADH + H+  (cytosol)
   Genes: mct:MCR_0091

Subsystem: Valine, leucine and isoleucine degradation